Inorganic Ion Transport and Metabolism in Streptococcus intermedius B196
Subsystem of EMBL GEMs Streptococcus intermedius B196, a genome-scale metabolic model of Streptococcus intermedius B196. It holds 10 reactions and 5 genes.
The model file names no subsystems; reactions are grouped by the subsystem or pathway that their identifiers have in BiGG, VMH, KEGG or MetaCyc, so a group may be only a fragment of its pathway.

1. Chloride transport out via proton antiport (2:1) (periplasm)
   H+ [cytosol] + 2 Chloride [periplasm] → 2 Chloride [cytosol] + H+ [periplasm]
   Genes: WP_009568612.1 or WP_021002793.1

2. Ferroxidase, EC 1.16.3.1
   4 Fe2+ + 4 H+ + O2 → 4 Fe3+ + 2 H2O  (periplasm)

3. Hydrogen sulfide oxidation
   Hydrogen sulfide + 2 O2 → 2 H+ + Sulfate  (cytosol)

4. Potassium transport in via proton symport (periplasm)
   H+ [periplasm] + Potassium [periplasm] → H+ [cytosol] + Potassium [cytosol]
   Genes: WP_021002477.1

5. Magnesium (Mg+2) ABC transporter (ubtake, periplasm), EC 3.6.3.2
   ATP [cytosol] + H2O [cytosol] + Magnesium [periplasm] → ADP [cytosol] + H+ [cytosol] + Magnesium [cytosol] + Phosphate [cytosol]
   Genes: WP_021002935.1 or WP_021003008.1

6. Ammonia reversible transport (periplasm)
   Ammonium [periplasm] ⇌ Ammonium [cytosol]
   Genes: none (spontaneous)

7. O2 transport via diffusion (periplasm)
   O2 [periplasm] ⇌ O2 [cytosol]
   Genes: none (spontaneous)

8. Phosphate reversible transport via symport (periplasm)
   H+ [periplasm] + Phosphate [periplasm] ⇌ H+ [cytosol] + Phosphate [cytosol]

9. Nickle (Ni+2) ABC transporter (periplasm), EC 3.6.3.24
   ATP [cytosol] + H2O [cytosol] + Nickel [cytosol] → ADP [cytosol] + H+ [cytosol] + Phosphate [cytosol] + Nickel [periplasm]

10. Nickel transport via ABC system (uptake, periplasm), EC 3.6.3.24
   ATP [cytosol] + H2O [cytosol] + Nickel [periplasm] → ADP [cytosol] + H+ [cytosol] + Nickel [cytosol] + Phosphate [cytosol]
   Genes: WP_021003008.1